ecModel (SysBioChalmers/EnzymeConstrained_humanModels): Exchange/demand reactions (part 6 of 6)
Organism: Homo sapiens
1481 reactions and 11 genes.

1256. Exchange of Allopregnanolone (EX_CE2211[e])
   allopregnanolone [extracellular] → allopregnanolone [boundary]

1257. Exchange of Allopregnanolone (reversible) (EX_CE2211[e]_REV)
   allopregnanolone [boundary] → allopregnanolone [extracellular]

1258. Exchange of 17Alpha-Hydroxyprogesterone (EX_17ahprgstrn[e])
   17alpha-hydroxyprogesterone [extracellular] → 17alpha-hydroxyprogesterone [boundary]

1259. Exchange of 17Alpha-Hydroxyprogesterone (reversible) (EX_17ahprgstrn[e]_REV)
   17alpha-hydroxyprogesterone [boundary] → 17alpha-hydroxyprogesterone [extracellular]

1260. Exchange of 17Alpha-Hydroxypregnenolone (EX_17ahprgnlone[e])
   17alpha-hydroxypregnenolone [extracellular] → 17alpha-hydroxypregnenolone [boundary]

1261. Exchange of 17Alpha-Hydroxypregnenolone (reversible) (EX_17ahprgnlone[e]_REV)
   17alpha-hydroxypregnenolone [boundary] → 17alpha-hydroxypregnenolone [extracellular]

1262. Exchange of 5Alpha-Pregnane-3, 20-Dione (EX_C03681[e])
   5alpha-pregnane-3,20-dione [extracellular] → 5alpha-pregnane-3,20-dione [boundary]

1263. Exchange of 5Alpha-Pregnane-3, 20-Dione (reversible) (EX_C03681[e]_REV)
   5alpha-pregnane-3,20-dione [boundary] → 5alpha-pregnane-3,20-dione [extracellular]

1264. Exchange of Pregnenolone Sulfate (EX_prgnlones[e])
   pregnenolone sulfate [extracellular] → pregnenolone sulfate [boundary]

1265. Exchange of Pregnenolone Sulfate (reversible) (EX_prgnlones[e]_REV)
   pregnenolone sulfate [boundary] → pregnenolone sulfate [extracellular]

1266. Exchange of 17Alpha-Hydroxypregnenolone Sulfate (EX_CE1352[e])
   17alpha-hydroxypregnenolone sulfate [extracellular] → 17alpha-hydroxypregnenolone sulfate [boundary]

1267. Exchange of 17Alpha-Hydroxypregnenolone Sulfate (reversible) (EX_CE1352[e]_REV)
   17alpha-hydroxypregnenolone sulfate [boundary] → 17alpha-hydroxypregnenolone sulfate [extracellular]

1268. Exchange of 18R-Hydroxy-5Z,8Z,11Z,14Z,16E-Eicosapentaenoic Acid (EX_CE7090[e])
   (18R)-HEPE [extracellular] → (18R)-HEPE [boundary]

1269. Exchange of 18R-Hydroxy-5Z,8Z,11Z,14Z,16E-Eicosapentaenoic Acid (reversible) (EX_CE7090[e]_REV)
   (18R)-HEPE [boundary] → (18R)-HEPE [extracellular]

1270. Exchange of (+-)-5-Hydroxy-6E,8Z,11Z,14Z,17Z-Eicosapentaenoic Acid (EX_CE7085[e])
   5(S)-HEPE [extracellular] → 5(S)-HEPE [boundary]

1271. Exchange of (+-)-5-Hydroxy-6E,8Z,11Z,14Z,17Z-Eicosapentaenoic Acid (reversible) (EX_CE7085[e]_REV)
   5(S)-HEPE [boundary] → 5(S)-HEPE [extracellular]

1272. Exchange of 5,15-Dihydroxyeicosatetraenoic Acid (EX_CE7096[e])
   5,15-DiHETE [extracellular] → 5,15-DiHETE [boundary]

1273. Exchange of 5,15-Dihydroxyeicosatetraenoic Acid (reversible) (EX_CE7096[e]_REV)
   5,15-DiHETE [boundary] → 5,15-DiHETE [extracellular]

1274. Exchange of 15-Deoxy-Prostaglandin J2 (EX_CE4877[e])
   15-deoxy-prostaglandin J2 [extracellular] → 15-deoxy-prostaglandin J2 [boundary]

1275. Exchange of 15-Deoxy-Prostaglandin J2 (reversible) (EX_CE4877[e]_REV)
   15-deoxy-prostaglandin J2 [boundary] → 15-deoxy-prostaglandin J2 [extracellular]

1276. Exchange of 11-Dehydrothromboxane B2 (EX_CE1447[e])
   11-dehydro-thromboxane B2 [extracellular] → 11-dehydro-thromboxane B2 [boundary]

1277. Exchange of 11-Dehydrothromboxane B2 (reversible) (EX_CE1447[e]_REV)
   11-dehydro-thromboxane B2 [boundary] → 11-dehydro-thromboxane B2 [extracellular]

1278. Exchange of N(8)-Acetylspermidine (EX_n8aspmd[e])
   N8-acetylspermidine [extracellular] → N8-acetylspermidine [boundary]

1279. Exchange of N(8)-Acetylspermidine (reversible) (EX_n8aspmd[e]_REV)
   N8-acetylspermidine [boundary] → N8-acetylspermidine [extracellular]

1280. Exchange of Tryptamine (EX_trypta[e])
   tryptamine [extracellular] → tryptamine [boundary]

1281. Exchange of Tryptamine (reversible) (EX_trypta[e]_REV)
   tryptamine [boundary] → tryptamine [extracellular]

1282. Exchange of N-Methylsalsolinol (EX_CE4890[e])
   N-methylsalsolinol [extracellular] → N-methylsalsolinol [boundary]

1283. Exchange of N-Methylsalsolinol (reversible) (EX_CE4890[e]_REV)
   N-methylsalsolinol [boundary] → N-methylsalsolinol [extracellular]

1284. Exchange of N(Tele)-Methylhistaminium (EX_mhista[e])
   N-methylhistamine [extracellular] → N-methylhistamine [boundary]

1285. Exchange of N(Tele)-Methylhistaminium (reversible) (EX_mhista[e]_REV)
   N-methylhistamine [boundary] → N-methylhistamine [extracellular]

1286. Exchange of Trimethylenediaminium (EX_13dampp[e])
   1,3-diaminopropane [extracellular] → 1,3-diaminopropane [boundary]

1287. Exchange of Trimethylenediaminium (reversible) (EX_13dampp[e]_REV)
   1,3-diaminopropane [boundary] → 1,3-diaminopropane [extracellular]

1288. Exchange of Sphingosine (EX_sphings[e])
   sphingosine [extracellular] → sphingosine [boundary]

1289. Exchange of Sphingosine (reversible) (EX_sphings[e]_REV)
   sphingosine [boundary] → sphingosine [extracellular]

1290. Exchange of Trans-Hexadec-2-Enoyl Carnitine (EX_hdd2crn[e])
   hexadecenoylcarnitine(9) [extracellular] → hexadecenoylcarnitine(9) [boundary]

1291. Exchange of Trans-Hexadec-2-Enoyl Carnitine (reversible) (EX_hdd2crn[e]_REV)
   hexadecenoylcarnitine(9) [boundary] → hexadecenoylcarnitine(9) [extracellular]

1292. Exchange of 5-Hydroxytryptophol (EX_CE1918[e])
   5-hydroxytryptophol [extracellular] → 5-hydroxytryptophol [boundary]

1293. Exchange of 5-Hydroxytryptophol (reversible) (EX_CE1918[e]_REV)
   5-hydroxytryptophol [boundary] → 5-hydroxytryptophol [extracellular]

1294. Exchange of 5,10-Methylenetetrahydrofolate (EX_mlthf[e])
   5,10-methylene-THF [extracellular] → 5,10-methylene-THF [boundary]

1295. Exchange of 5,10-Methylenetetrahydrofolate (reversible) (EX_mlthf[e]_REV)
   5,10-methylene-THF [boundary] → 5,10-methylene-THF [extracellular]

1296. Exchange of Protoporphyrin (EX_ppp9[e])
   protoporphyrin [extracellular] → protoporphyrin [boundary]

1297. Exchange of Protoporphyrin (reversible) (EX_ppp9[e]_REV)
   protoporphyrin [boundary] → protoporphyrin [extracellular]

1298. Exchange of Quinonoid Dihydrobiopterin (EX_CE2705[e])
   quinonoid dihydrobiopterin [extracellular] → quinonoid dihydrobiopterin [boundary]

1299. Exchange of Quinonoid Dihydrobiopterin (reversible) (EX_CE2705[e]_REV)
   quinonoid dihydrobiopterin [boundary] → quinonoid dihydrobiopterin [extracellular]

1300. Exchange of Selenomethionine (EX_selmeth[e])
   selenomethionine [extracellular] → selenomethionine [boundary]

1301. Exchange of Selenomethionine (reversible) (EX_selmeth[e]_REV)
   selenomethionine [boundary] → selenomethionine [extracellular]

1302. Exchange of N(1)-Acetylspermidine (EX_N1aspmd[e])
   N1-acetylspermidine [extracellular] → N1-acetylspermidine [boundary]

1303. Exchange of N(1)-Acetylspermidine (reversible) (EX_N1aspmd[e]_REV)
   N1-acetylspermidine [boundary] → N1-acetylspermidine [extracellular]

1304. Exchange of Calcitriol (EX_1a25dhvitd3[e])
   calcitriol [extracellular] → calcitriol [boundary]

1305. Exchange of Calcitriol (reversible) (EX_1a25dhvitd3[e]_REV)
   calcitriol [boundary] → calcitriol [extracellular]

1306. Exchange of Cocaine (EX_coke[e])
   cocaine [extracellular] → cocaine [boundary]

1307. Exchange of Cocaine (reversible) (EX_coke[e]_REV)
   cocaine [boundary] → cocaine [extracellular]

1308. Exchange of Dopamine 4-O-Glucuronide (EX_dopa4glcur[e])
   Dopamine-4-O-Glucuronide [extracellular] → Dopamine-4-O-Glucuronide [boundary]

1309. Exchange of Dopamine 4-O-Glucuronide  (reversible) (EX_dopa4glcur[e]_REV)
   Dopamine-4-O-Glucuronide [boundary] → Dopamine-4-O-Glucuronide [extracellular]

1310. Exchange of Dopamine 3-O-Glucuronide (EX_dopa3glcur[e])
   Dopamine-3-O-Glucuronide [extracellular] → Dopamine-3-O-Glucuronide [boundary]

1311. Exchange of Dopamine 3-O-Glucuronide  (reversible) (EX_dopa3glcur[e]_REV)
   Dopamine-3-O-Glucuronide [boundary] → Dopamine-3-O-Glucuronide [extracellular]

1312. Exchange/Demand Reaction (EX_gluside_hs[e])
   glucosylceramide pool [extracellular] → glucosylceramide pool [boundary]

1313. Exchange/Demand Reaction (reversible) (EX_gluside_hs[e]_REV)
   glucosylceramide pool [boundary] → glucosylceramide pool [extracellular]

1314. Exchange/Demand Reaction (EX_gm3_hs[e])
   GM3 [extracellular] → GM3 [boundary]

1315. Exchange/Demand Reaction (reversible) (EX_gm3_hs[e]_REV)
   GM3 [boundary] → GM3 [extracellular]

1316. Exchange of Gd2 (EX_gd2_hs[e])
   GD2 [extracellular] → GD2 [boundary]

1317. Exchange of Gd2  (reversible) (EX_gd2_hs[e]_REV)
   GD2 [boundary] → GD2 [extracellular]

1318. Exchange of Gd1A (EX_gd1a_hs[e])
   GD1a [extracellular] → GD1a [boundary]

1319. Exchange of Gd1A (reversible) (EX_gd1a_hs[e]_REV)
   GD1a [boundary] → GD1a [extracellular]

1320. exchange reaction for 1-OH-midazolam in portal blood (EX_1ohmdz[e])
   1'-OH-midazolam [extracellular] → 1'-OH-midazolam [boundary]

1321. exchange reaction for 1-OH-midazolam in portal blood (reversible) (EX_1ohmdz[e]_REV)
   1'-OH-midazolam [boundary] → 1'-OH-midazolam [extracellular]

1322. exchange reaction for 2-hydroxy-atorvastatin-acid in portal blood (EX_2hatvacid[e])
   2-hydroxy-atorvastatin-acid / ortho-hydroxy-atorvastatin acid [extracellular] → 2-hydroxy-atorvastatin-acid / ortho-hydroxy-atorvastatin acid [boundary]

1323. exchange reaction for 2-hydroxy-atorvastatin-acid in portal blood (reversible) (EX_2hatvacid[e]_REV)
   2-hydroxy-atorvastatin-acid / ortho-hydroxy-atorvastatin acid [boundary] → 2-hydroxy-atorvastatin-acid / ortho-hydroxy-atorvastatin acid [extracellular]

1324. exchange reaction for 2-hydroxy-atorvastatin-lactone in portal blood (EX_2hatvlac[e])
   2-hydroxy-atorvastatin-lactone / ortho-hydroxy-atorvastatin lactone [extracellular] → 2-hydroxy-atorvastatin-lactone / ortho-hydroxy-atorvastatin lactone [boundary]

1325. exchange reaction for 2-hydroxy-atorvastatin-lactone in portal blood (reversible) (EX_2hatvlac[e]_REV)
   2-hydroxy-atorvastatin-lactone / ortho-hydroxy-atorvastatin lactone [boundary] → 2-hydroxy-atorvastatin-lactone / ortho-hydroxy-atorvastatin lactone [extracellular]

1326. exchange reaction for 3-hydroxy pravastatin in portal blood (EX_3hpvs[e])
   3'-S-hydroxy-pravastatin [extracellular] → 3'-S-hydroxy-pravastatin [boundary]

1327. exchange reaction for 3-hydroxy pravastatin in portal blood (reversible) (EX_3hpvs[e]_REV)
   3'-S-hydroxy-pravastatin [boundary] → 3'-S-hydroxy-pravastatin [extracellular]

1328. exchange reaction of 3-S-hydroxy-pravastatin-tetranor in hepatic vein (EX_3hpvstet[e])
   3'-S-hydroxy-pravastatin-tetranor [extracellular] → 3'-S-hydroxy-pravastatin-tetranor [boundary]

1329. exchange reaction of 3-S-hydroxy-pravastatin-tetranor in hepatic vein (reversible) (EX_3hpvstet[e]_REV)
   3'-S-hydroxy-pravastatin-tetranor [boundary] → 3'-S-hydroxy-pravastatin-tetranor [extracellular]

1330. exchange reaction for 3-alpha-iso-pravastatin in portal blood (EX_3ispvs[e])
   3-alpha-iso-pravastatin [extracellular] → 3-alpha-iso-pravastatin [boundary]

1331. exchange reaction for 3-alpha-iso-pravastatin in portal blood (reversible) (EX_3ispvs[e]_REV)
   3-alpha-iso-pravastatin [boundary] → 3-alpha-iso-pravastatin [extracellular]

1332. exchange reaction for 4-hydroxy-atorvastatin-acid in portal blood (EX_4hatvacid[e])
   4-hydroxy-atorvastatin-acid / para-hydroxy-atorvastatin acid [extracellular] → 4-hydroxy-atorvastatin-acid / para-hydroxy-atorvastatin acid [boundary]

1333. exchange reaction for 4-hydroxy-atorvastatin-acid in portal blood (reversible) (EX_4hatvacid[e]_REV)
   4-hydroxy-atorvastatin-acid / para-hydroxy-atorvastatin acid [boundary] → 4-hydroxy-atorvastatin-acid / para-hydroxy-atorvastatin acid [extracellular]

1334. exchange reaction for 4-hydroxy-atorvastatin-lactone in portal blood (EX_4hatvlac[e])
   4-hydroxy-atorvastatin-lactone / para-hydroxy-atorvastatin lactone [extracellular] → 4-hydroxy-atorvastatin-lactone / para-hydroxy-atorvastatin lactone [boundary]

1335. exchange reaction for 4-hydroxy-atorvastatin-lactone in portal blood (reversible) (EX_4hatvlac[e]_REV)
   4-hydroxy-atorvastatin-lactone / para-hydroxy-atorvastatin lactone [boundary] → 4-hydroxy-atorvastatin-lactone / para-hydroxy-atorvastatin lactone [extracellular]

1336. exchange reaction for 4-OH-midazolam in hepatic vein (EX_4ohmdz[e])
   4-OH-midazolam [extracellular] → 4-OH-midazolam [boundary]

1337. exchange reaction for 4-OH-midazolam in hepatic vein (reversible) (EX_4ohmdz[e]_REV)
   4-OH-midazolam [boundary] → 4-OH-midazolam [extracellular]

1338. exchange reaction of 3-keto-5,6,-dihydroxy-pravastatin in hepatic vein (EX_56dhpvs[e])
   3-keto-5,6,-dihydroxy-pravastatin [extracellular] → 3-keto-5,6,-dihydroxy-pravastatin [boundary]

1339. exchange reaction of 3-keto-5,6,-dihydroxy-pravastatin in hepatic vein (reversible) (EX_56dhpvs[e]_REV)
   3-keto-5,6,-dihydroxy-pravastatin [boundary] → 3-keto-5,6,-dihydroxy-pravastatin [extracellular]

1340. exchange reaction of 5,6-epoxy-3-alpha-iso-pravastatin in hepatic vein (EX_56eppvs[e])
   5,6-epoxy-3-alpha-iso-pravastatin [extracellular] → 5,6-epoxy-3-alpha-iso-pravastatin [boundary]

1341. exchange reaction of 5,6-epoxy-3-alpha-iso-pravastatin in hepatic vein (reversible) (EX_56eppvs[e]_REV)
   5,6-epoxy-3-alpha-iso-pravastatin [boundary] → 5,6-epoxy-3-alpha-iso-pravastatin [extracellular]

1342. exchange reaction for 6-epi-pravastatin in portal blood (EX_6epvs[e])
   6-epipravastatin [extracellular] → 6-epipravastatin [boundary]

1343. exchange reaction for 6-epi-pravastatin in portal blood (reversible) (EX_6epvs[e]_REV)
   6-epipravastatin [boundary] → 6-epipravastatin [extracellular]

1344. exchange reaction for 6-exomethylene-lovastatin-acid form in bile (EX_6melvacid[e])
   6'-exomethylene-lovastatin-acid form [extracellular] → 6'-exomethylene-lovastatin-acid form [boundary]

1345. exchange reaction for 6-exomethylene-lovastatin-acid form in bile (reversible) (EX_6melvacid[e]_REV)
   6'-exomethylene-lovastatin-acid form [boundary] → 6'-exomethylene-lovastatin-acid form [extracellular]

1346. exchange reaction of 7-hydroxy-3-alpha-iso-pravastatin in hepatic vein (EX_7hpvs[e])
   7-hydroxy-3-alpha-iso-pravastatin [extracellular] → 7-hydroxy-3-alpha-iso-pravastatin [boundary]

1347. exchange reaction of 7-hydroxy-3-alpha-iso-pravastatin in hepatic vein (reversible) (EX_7hpvs[e]_REV)
   7-hydroxy-3-alpha-iso-pravastatin [boundary] → 7-hydroxy-3-alpha-iso-pravastatin [extracellular]

1348. exchange reaction for acetaminophen in small intestinal lumen (EX_acmp[e])
   acetaminophen/paracetamol [extracellular] → acetaminophen/paracetamol [boundary]

1349. exchange reaction for acetaminophen in small intestinal lumen (reversible) (EX_acmp[e]_REV)
   acetaminophen/paracetamol [boundary] → acetaminophen/paracetamol [extracellular]

1350. exchange reaction for acetaminophen-glucuronide-conjugate in portal blood (EX_acmpglu[e])
   Acetaminophen glucuronide [extracellular] → Acetaminophen glucuronide [boundary]

1351. exchange reaction for acetaminophen-glucuronide-conjugate in portal blood (reversible) (EX_acmpglu[e]_REV)
   Acetaminophen glucuronide [boundary] → Acetaminophen glucuronide [extracellular]

1352. exchange reaction for acetaminophen-glutathione-conjugate in intestinal lumen (EX_acmpglut[e])
   acetaminophen-glutathione-conjugate [extracellular] → acetaminophen-glutathione-conjugate [boundary]

1353. exchange reaction for acetaminophen-glutathione-conjugate in intestinal lumen (reversible) (EX_acmpglut[e]_REV)
   acetaminophen-glutathione-conjugate [boundary] → acetaminophen-glutathione-conjugate [extracellular]

1354. exchange reaction for allopurinol in intestinal lumen (EX_allop[e])
   allopurinol [extracellular] → allopurinol [boundary]

1355. exchange reaction for allopurinol in intestinal lumen (reversible) (EX_allop[e]_REV)
   allopurinol [boundary] → allopurinol [extracellular]

1356. exchange reaction for atorvastatin in intestinal lumen (EX_atvacid[e])
   atorvastatin-acid [extracellular] → atorvastatin-acid [boundary]

1357. exchange reaction for atorvastatin in intestinal lumen (reversible) (EX_atvacid[e]_REV)
   atorvastatin-acid [boundary] → atorvastatin-acid [extracellular]

1358. exchange reaction for atorvastatin-lactone in portal blood (EX_atvlac[e])
   atorvastatin-lactone [extracellular] → atorvastatin-lactone [boundary]

1359. exchange reaction for atorvastatin-lactone in portal blood (reversible) (EX_atvlac[e]_REV)
   atorvastatin-lactone [boundary] → atorvastatin-lactone [extracellular]

1360. exchange reaction for S-carboxy ibuprofen in hepatic vein (EX_caribup_s[e])
   S-carboxy ibuprofen [extracellular] → S-carboxy ibuprofen [boundary]

1361. exchange reaction for S-carboxy ibuprofen in hepatic vein (reversible) (EX_caribup_s[e]_REV)
   S-carboxy ibuprofen [boundary] → S-carboxy ibuprofen [extracellular]

1362. exchange reaction for cerivastatin in intestinal lumen (EX_crvs[e])
   cerivastatin [extracellular] → cerivastatin [boundary]

1363. exchange reaction for cerivastatin in intestinal lumen (reversible) (EX_crvs[e]_REV)
   cerivastatin [boundary] → cerivastatin [extracellular]

1364. exchange reaction for cerivastatin-M1 in hepatic vein (EX_crvsm1[e])
   cerivastatin-M1 [extracellular] → cerivastatin-M1 [boundary]

1365. exchange reaction for cerivastatin-M1 in hepatic vein (reversible) (EX_crvsm1[e]_REV)
   cerivastatin-M1 [boundary] → cerivastatin-M1 [extracellular]

1366. exchange reaction for cerivastatin-M23 in hepatic vein (EX_crvsm23[e])
   cerivastatin-M23 [extracellular] → cerivastatin-M23 [boundary]

1367. exchange reaction for cerivastatin-M23 in hepatic vein (reversible) (EX_crvsm23[e]_REV)
   cerivastatin-M23 [boundary] → cerivastatin-M23 [extracellular]

1368. exchange reaction for cerivastatin-M24 in hepatic vein (EX_crvsm24[e])
   cerivastatin-M24 [extracellular] → cerivastatin-M24 [boundary]

1369. exchange reaction for cerivastatin-M24 in hepatic vein (reversible) (EX_crvsm24[e]_REV)
   cerivastatin-M24 [boundary] → cerivastatin-M24 [extracellular]

1370. exchange reaction for cyclosporine in intestinal lumen (EX_csa[e])
   cyclosporine [extracellular] → cyclosporine [boundary]

1371. exchange reaction for cyclosporine in intestinal lumen (reversible) (EX_csa[e]_REV)
   cyclosporine [boundary] → cyclosporine [extracellular]

1372. exchange reaction of desacyl dehydro-pravastatin in hepatic vein (EX_dspvs[e])
   desacyl dehydro-pravastatin [extracellular] → desacyl dehydro-pravastatin [boundary]

1373. exchange reaction of desacyl dehydro-pravastatin in hepatic vein (reversible) (EX_dspvs[e]_REV)
   desacyl dehydro-pravastatin [boundary] → desacyl dehydro-pravastatin [extracellular]

1374. exchange reaction for fluvastatin in intestinal lumen (EX_fvs[e])
   fluvastatin [extracellular] → fluvastatin [boundary]

1375. exchange reaction for fluvastatin in intestinal lumen (reversible) (EX_fvs[e]_REV)
   fluvastatin [boundary] → fluvastatin [extracellular]

1376. exchange reaction for ibuprofen_R in intestinal lumen (EX_ibup_R[e])
   ibuprofen-R [extracellular] → ibuprofen-R [boundary]

1377. exchange reaction for ibuprofen_R in intestinal lumen (reversible) (EX_ibup_R[e]_REV)
   ibuprofen-R [boundary] → ibuprofen-R [extracellular]

1378. exchange reaction for 3-hydroxy-iso-delta-4,5-hydroxy acid form of lovastatin in bile (EX_isolvstacid[e])
   3'-hydroxy-iso-delta-4',5'-hydroxy acid form of lovastatin [extracellular] → 3'-hydroxy-iso-delta-4',5'-hydroxy acid form of lovastatin [boundary]

1379. exchange reaction for 3-hydroxy-iso-delta-4,5-hydroxy acid form of lovastatin in bile (reversible) (EX_isolvstacid[e]_REV)
   3'-hydroxy-iso-delta-4',5'-hydroxy acid form of lovastatin [boundary] → 3'-hydroxy-iso-delta-4',5'-hydroxy acid form of lovastatin [extracellular]

1380. exchange reaction for losartan in intestinal lumen (EX_lstn[e])
   Losartan [extracellular] → Losartan [boundary]

1381. exchange reaction for losartan in intestinal lumen (reversible) (EX_lstn[e]_REV)
   Losartan [boundary] → Losartan [extracellular]

1382. exchange reaction for lovastatin in intestinal lumen (EX_lvst[e])
   lovastatin lactone form [extracellular] → lovastatin lactone form [boundary]

1383. exchange reaction for lovastatin in intestinal lumen (reversible) (EX_lvst[e]_REV)
   lovastatin lactone form [boundary] → lovastatin lactone form [extracellular]

1384. exchange reaction for midazolam in intestinal lumen (EX_mdz[e])
   Midazolam [extracellular] → Midazolam [boundary]

1385. exchange reaction for midazolam in intestinal lumen (reversible) (EX_mdz[e]_REV)
   Midazolam [boundary] → Midazolam [extracellular]

1386. exchange reaction for acetaminophen-mercapturate-conjugate in portal blood (EX_meracmp[e])
   acetaminophen-mercapturate-conjugate/N-acetyl-cysteine-acetaminophen [extracellular] → acetaminophen-mercapturate-conjugate/N-acetyl-cysteine-acetaminophen [boundary]

1387. exchange reaction for acetaminophen-mercapturate-conjugate in portal blood (reversible) (EX_meracmp[e]_REV)
   acetaminophen-mercapturate-conjugate/N-acetyl-cysteine-acetaminophen [boundary] → acetaminophen-mercapturate-conjugate/N-acetyl-cysteine-acetaminophen [extracellular]

1388. exchange reaction for pitavastatin in intestinal lumen (EX_ptvst[e])
   pitavastatin [extracellular] → pitavastatin [boundary]

1389. exchange reaction for pitavastatin in intestinal lumen (reversible) (EX_ptvst[e]_REV)
   pitavastatin [boundary] → pitavastatin [extracellular]

1390. exchange reaction for pravastatin in intestinal lumen (EX_pvs[e])
   pravastatin [extracellular] → pravastatin [boundary]

1391. exchange reaction for pravastatin in intestinal lumen (reversible) (EX_pvs[e]_REV)
   pravastatin [boundary] → pravastatin [extracellular]

1392. exchange reaction of pravastatin glucuronide in hepatic vein (EX_pvsgluc[e])
   pravastatin glucuronide [extracellular] → pravastatin glucuronide [boundary]

1393. exchange reaction of pravastatin glucuronide in hepatic vein (reversible) (EX_pvsgluc[e]_REV)
   pravastatin glucuronide [boundary] → pravastatin glucuronide [extracellular]

1394. exchange reaction for rosuvastatin in intestinal lumen (EX_rsv[e])
   rosuvastatin [extracellular] → rosuvastatin [boundary]

1395. exchange reaction for rosuvastatin in intestinal lumen (reversible) (EX_rsv[e]_REV)
   rosuvastatin [boundary] → rosuvastatin [extracellular]

1396. exchange reaction for simvastatin in intestinal lumen (EX_smv[e])
   simvastatin lactone form [extracellular] → simvastatin lactone form [boundary]

1397. exchange reaction for simvastatin in intestinal lumen (reversible) (EX_smv[e]_REV)
   simvastatin lactone form [boundary] → simvastatin lactone form [extracellular]

1398. exchange reaction for simvastatin dihydroxy acid form in hepatic vein (EX_smvacid[e])
   simvastatin dihydroxy acid form [extracellular] → simvastatin dihydroxy acid form [boundary]

1399. exchange reaction for simvastatin dihydroxy acid form in hepatic vein (reversible) (EX_smvacid[e]_REV)
   simvastatin dihydroxy acid form [boundary] → simvastatin dihydroxy acid form [extracellular]

1400. exchange reaction for acetaminophen-sulphate in hepatic vein (EX_sulpacmp[e])
   sulphate-conjugate-acetaminophen [extracellular] → sulphate-conjugate-acetaminophen [boundary]

1401. exchange reaction for acetaminophen-sulphate in hepatic vein (reversible) (EX_sulpacmp[e]_REV)
   sulphate-conjugate-acetaminophen [boundary] → sulphate-conjugate-acetaminophen [extracellular]

1402. exchange reaction for tacrolimus in intestinal lumen (EX_tacr[e])
   Tacrolimus [extracellular] → Tacrolimus [boundary]

1403. exchange reaction for tacrolimus in intestinal lumen (reversible) (EX_tacr[e]_REV)
   Tacrolimus [boundary] → Tacrolimus [extracellular]

1404. exchange reaction of triol metabolite of pravastatin in hepatic vein (EX_tripvs[e])
   triol metabolite of pravastatin [extracellular] → triol metabolite of pravastatin [boundary]

1405. exchange reaction of triol metabolite of pravastatin in hepatic vein (reversible) (EX_tripvs[e]_REV)
   triol metabolite of pravastatin [boundary] → triol metabolite of pravastatin [extracellular]

1406. EX_M02956[e]
   TAG-chylomicron pool [extracellular] → TAG-chylomicron pool [boundary]

1407. EX_M02956[e] (reversible) (EX_M02956[e]_REV)
   TAG-chylomicron pool [boundary] → TAG-chylomicron pool [extracellular]

1408. EX_M00234[e]
   1,2-diacylglycerol-chylomicron pool [extracellular] → 1,2-diacylglycerol-chylomicron pool [boundary]

1409. EX_M00234[e] (reversible) (EX_M00234[e]_REV)
   1,2-diacylglycerol-chylomicron pool [boundary] → 1,2-diacylglycerol-chylomicron pool [extracellular]

1410. EX_M01807[e]
   fatty acid-chylomicron pool [extracellular] → fatty acid-chylomicron pool [boundary]

1411. EX_M01807[e] (reversible) (EX_M01807[e]_REV)
   fatty acid-chylomicron pool [boundary] → fatty acid-chylomicron pool [extracellular]

1412. EX_M00503[e]
   1-acylglycerol-chylomicron pool [extracellular] → 1-acylglycerol-chylomicron pool [boundary]

1413. EX_M00503[e] (reversible) (EX_M00503[e]_REV)
   1-acylglycerol-chylomicron pool [boundary] → 1-acylglycerol-chylomicron pool [extracellular]

1414. EX_M00510[e]
   1-acylglycerol-VLDL pool [extracellular] → 1-acylglycerol-VLDL pool [boundary]

1415. EX_M00510[e] (reversible) (EX_M00510[e]_REV)
   1-acylglycerol-VLDL pool [boundary] → 1-acylglycerol-VLDL pool [extracellular]

1416. EX_M00003[e]
   (10Z)-heptadecenoic acid [extracellular] → (10Z)-heptadecenoic acid [boundary]

1417. EX_M00003[e] (reversible) (EX_M00003[e]_REV)
   (10Z)-heptadecenoic acid [boundary] → (10Z)-heptadecenoic acid [extracellular]

1418. EX_M00008[e]
   (11Z,14Z)-eicosadienoic acid [extracellular] → (11Z,14Z)-eicosadienoic acid [boundary]

1419. EX_M00008[e] (reversible) (EX_M00008[e]_REV)
   (11Z,14Z)-eicosadienoic acid [boundary] → (11Z,14Z)-eicosadienoic acid [extracellular]

1420. EX_M00010[e]
   (11Z,14Z,17Z)-eicosatrienoic acid [extracellular] → (11Z,14Z,17Z)-eicosatrienoic acid [boundary]

1421. EX_M00010[e] (reversible) (EX_M00010[e]_REV)
   (11Z,14Z,17Z)-eicosatrienoic acid [boundary] → (11Z,14Z,17Z)-eicosatrienoic acid [extracellular]

1422. EX_M00017[e]
   (13Z)-eicosenoic acid [extracellular] → (13Z)-eicosenoic acid [boundary]

1423. EX_M00017[e] (reversible) (EX_M00017[e]_REV)
   (13Z)-eicosenoic acid [boundary] → (13Z)-eicosenoic acid [extracellular]

1424. EX_M00019[e]
   (13Z)-octadecenoic acid [extracellular] → (13Z)-octadecenoic acid [boundary]

1425. EX_M00019[e] (reversible) (EX_M00019[e]_REV)
   (13Z)-octadecenoic acid [boundary] → (13Z)-octadecenoic acid [extracellular]

1426. EX_M00021[e]
   (13Z,16Z)-docosadienoic acid [extracellular] → (13Z,16Z)-docosadienoic acid [boundary]

1427. EX_M00021[e] (reversible) (EX_M00021[e]_REV)
   (13Z,16Z)-docosadienoic acid [boundary] → (13Z,16Z)-docosadienoic acid [extracellular]

1428. EX_M00115[e]
   (7Z)-octadecenoic acid [extracellular] → (7Z)-octadecenoic acid [boundary]

1429. EX_M00115[e] (reversible) (EX_M00115[e]_REV)
   (7Z)-octadecenoic acid [boundary] → (7Z)-octadecenoic acid [extracellular]

1430. EX_M00117[e]
   (7Z)-tetradecenoic acid [extracellular] → (7Z)-tetradecenoic acid [boundary]

1431. EX_M00117[e] (reversible) (EX_M00117[e]_REV)
   (7Z)-tetradecenoic acid [boundary] → (7Z)-tetradecenoic acid [extracellular]

1432. EX_M00260[e]
   10,13,16,19-docosatetraenoic acid [extracellular] → 10,13,16,19-docosatetraenoic acid [boundary]

1433. EX_M00260[e] (reversible) (EX_M00260[e]_REV)
   10,13,16,19-docosatetraenoic acid [boundary] → 10,13,16,19-docosatetraenoic acid [extracellular]

1434. EX_M00265[e]
   10,13,16-docosatriynoic acid [extracellular] → 10,13,16-docosatriynoic acid [boundary]

1435. EX_M00265[e] (reversible) (EX_M00265[e]_REV)
   10,13,16-docosatriynoic acid [boundary] → 10,13,16-docosatriynoic acid [extracellular]

1436. EX_M00315[e]
   12,15,18,21-tetracosatetraenoic acid [extracellular] → 12,15,18,21-tetracosatetraenoic acid [boundary]

1437. EX_M00315[e] (reversible) (EX_M00315[e]_REV)
   12,15,18,21-tetracosatetraenoic acid [boundary] → 12,15,18,21-tetracosatetraenoic acid [extracellular]

1438. EX_M00341[e]
   13,16,19-docosatrienoic acid [extracellular] → 13,16,19-docosatrienoic acid [boundary]

1439. EX_M00341[e] (reversible) (EX_M00341[e]_REV)
   13,16,19-docosatrienoic acid [boundary] → 13,16,19-docosatrienoic acid [extracellular]

1440. EX_M01197[e]
   7-palmitoleic acid [extracellular] → 7-palmitoleic acid [boundary]

1441. EX_M01197[e] (reversible) (EX_M01197[e]_REV)
   7-palmitoleic acid [boundary] → 7-palmitoleic acid [extracellular]

1442. EX_M01207[e]
   8,11-eicosadienoic acid [extracellular] → 8,11-eicosadienoic acid [boundary]

1443. EX_M01207[e] (reversible) (EX_M01207[e]_REV)
   8,11-eicosadienoic acid [boundary] → 8,11-eicosadienoic acid [extracellular]

1444. EX_M01235[e]
   9-eicosenoic acid [extracellular] → 9-eicosenoic acid [boundary]

1445. EX_M01235[e] (reversible) (EX_M01235[e]_REV)
   9-eicosenoic acid [boundary] → 9-eicosenoic acid [extracellular]

1446. EX_M01238[e]
   9-heptadecylenic acid [extracellular] → 9-heptadecylenic acid [boundary]

1447. EX_M01238[e] (reversible) (EX_M01238[e]_REV)
   9-heptadecylenic acid [boundary] → 9-heptadecylenic acid [extracellular]

1448. EX_M01582[e]
   cis-cetoleic acid [extracellular] → cis-cetoleic acid [boundary]

1449. EX_M01582[e] (reversible) (EX_M01582[e]_REV)
   cis-cetoleic acid [boundary] → cis-cetoleic acid [extracellular]

1450. EX_M02053[e]
   henicosanoic acid [extracellular] → henicosanoic acid [boundary]

1451. EX_M02053[e] (reversible) (EX_M02053[e]_REV)
   henicosanoic acid [boundary] → henicosanoic acid [extracellular]

1452. EX_M02457[e]
   mead acid [extracellular] → mead acid [boundary]

1453. EX_M02457[e] (reversible) (EX_M02457[e]_REV)
   mead acid [boundary] → mead acid [extracellular]

1454. EX_M02613[e]
   nonadecylic acid [extracellular] → nonadecylic acid [boundary]

1455. EX_M02613[e] (reversible) (EX_M02613[e]_REV)
   nonadecylic acid [boundary] → nonadecylic acid [extracellular]

1456. EX_M02745[e]
   physeteric acid [extracellular] → physeteric acid [boundary]

1457. EX_M02745[e] (reversible) (EX_M02745[e]_REV)
   physeteric acid [boundary] → physeteric acid [extracellular]

1458. EX_M03045[e]
   tricosanoic acid [extracellular] → tricosanoic acid [boundary]

1459. EX_M03045[e] (reversible) (EX_M03045[e]_REV)
   tricosanoic acid [boundary] → tricosanoic acid [extracellular]

1460. EX_M03051[e]
   tridecylic acid [extracellular] → tridecylic acid [boundary]

1461. EX_M03051[e] (reversible) (EX_M03051[e]_REV)
   tridecylic acid [boundary] → tridecylic acid [extracellular]

1462. EX_M03153[e]
   ximenic acid [extracellular] → ximenic acid [boundary]

1463. EX_M03153[e] (reversible) (EX_M03153[e]_REV)
   ximenic acid [boundary] → ximenic acid [extracellular]

1464. EX_HC02080[e]
   bile-PC pool [extracellular] → bile-PC pool [boundary]

1465. EX_HC02080[e] (reversible) (EX_HC02080[e]_REV)
   bile-PC pool [boundary] → bile-PC pool [extracellular]

1466. EX_h2co3[e]
   carbonate [extracellular] → carbonate [boundary]

1467. EX_h2co3[e] (reversible) (EX_h2co3[e]_REV)
   carbonate [boundary] → carbonate [extracellular]

1468. EX_M02446[e]
   maltoheptaose [extracellular] → maltoheptaose [boundary]

1469. EX_M02446[e] (reversible) (EX_M02446[e]_REV)
   maltoheptaose [boundary] → maltoheptaose [extracellular]

1470. EX_M02447[e]
   maltohexaose [extracellular] → maltohexaose [boundary]

1471. EX_M02447[e] (reversible) (EX_M02447[e]_REV)
   maltohexaose [boundary] → maltohexaose [extracellular]

1472. EX_M02449[e]
   maltopentaose [extracellular] → maltopentaose [boundary]

1473. EX_M02449[e] (reversible) (EX_M02449[e]_REV)
   maltopentaose [boundary] → maltopentaose [extracellular]

1474. EX_M02451[e]
   maltotetraose [extracellular] → maltotetraose [boundary]

1475. EX_M02451[e] (reversible) (EX_M02451[e]_REV)
   maltotetraose [boundary] → maltotetraose [extracellular]

1476. EX_M02035[e]
   guanidine [extracellular] → guanidine [boundary]

1477. EX_M02035[e] (reversible) (EX_M02035[e]_REV)
   guanidine [boundary] → guanidine [extracellular]

1478. EX_M02467[e]
   metformin [extracellular] → metformin [boundary]

1479. EX_M02467[e] (reversible) (EX_M02467[e]_REV)
   metformin [boundary] → metformin [extracellular]

1480. HMR_10011
   fatty acid-LD-PE pool [extracellular] → fatty acid-LD-PE pool [boundary]

1481. (reversible) (HMR_10011_REV)
   fatty acid-LD-PE pool [boundary] → fatty acid-LD-PE pool [extracellular]